# Cardiolipin Biosynthesis CL(i-13:0/a-13:0/a-17:0/i-16:0) (SMP0055326, PW056243)

Organism: Homo sapiens
Category: Disease

## Description
Cardiolipin (CL) is an important component of the inner mitochondrial membrane where it constitutes about 20% of the total lipid composition. It is essential for the optimal function of numerous enzymes that are involved in mitochondrial energy metabolism. (Wikipedia) Cardiolipin biosynthesis occurs mainly in the mitochondria, but there also exists an alternative synthesis route for CDP-diacylglycerol that takes place in the endoplasmic reticulum. This second route may supplement this pathway. All membrane-localized enzymes are coloured dark green in the image. First, dihydroxyacetone phosphate (or glycerone phosphate) from glycolysis is used by the cytosolic enzyme glycerol-3-phosphate dehydrogenase [NAD(+)] to synthesize sn-glycerol 3-phosphate. Second, the mitochondrial outer membrane enzyme glycerol-3-phosphate acyltransferase esterifies an acyl-group to the sn-1 position of sn-glycerol 3-phosphate to form 1-acyl-sn-glycerol 3-phosphate (lysophosphatidic acid or LPA). Third, the enzyme 1-acyl-sn-glycerol-3-phosphate acyltransferase converts LPA into phosphatidic acid (PA or 1,2-diacyl-sn-glycerol 3-phosphate) by esterifying an acyl-group to the sn-2 position of the glycerol backbone. PA is then transferred to the inner mitochondrial membrane to continue cardiolipin synthesis. Fourth, magnesium-dependent phosphatidate cytidylyltransferase catalyzes the conversion of PA into CDP-diacylglycerol. Fifth, CDP-diacylglycerol--glycerol-3-phosphate 3-phosphatidyltransferase synthesizes phosphatidylglycerophosphate (PGP). Sixth, phosphatidylglycerophosphatase and protein-tyrosine phosphatase dephosphorylates PGP to form phosphatidylglycerol (PG). Last, cardiolipin synthase catalyzes the synthesis of cardiolipin by transferring a phosphatidyl group from a second CDP-diacylglycerol to PG. It requires a divalent metal cation cofactor. Newly synthesized cardiolipins undergo remodeling, a process carried out by the enzyme tafazzin. A mutated tafazzin gene disrupts this post-synthetic remodeling and causes Barth syndrome (BTHS), an X-linked human disease (PMID: 16973164). BTHS patients seem to lack acyl specificity and consequently, many potential cardiolipin species can exist (PMID: 16226238).

## Reactions and transport
1. NADH + Dihydroxyacetone phosphate + Hydrogen Ion => NAD + Glycerol 3-phosphate; enzyme: Glycerol-3-phosphate dehydrogenase [NAD(+)], cytoplasmic (GPD1)
2. Isotridecanoyl-CoA + Glycerol 3-phosphate => Coenzyme A + LPA(i-13:0/0:0); enzyme: Glycerol-3-phosphate acyltransferase 1, mitochondrial (GPAM)
3. Anteisotridecanoyl-CoA + LPA(i-13:0/0:0) => Coenzyme A + PA(i-13:0/a-13:0); enzyme: 1-acyl-sn-glycerol-3-phosphate acyltransferase epsilon (AGPAT5)
4. Cytidine triphosphate + PA(i-13:0/a-13:0) => CDP-DG(i-13:0/a-13:0) + Pyrophosphate; enzyme: Phosphatidate cytidylyltransferase 2 (CDS2); EC 2.7.7.41
5. CDP-DG(i-13:0/a-13:0) + Glycerol 3-phosphate => Cytidine monophosphate + PGP(i-13:0/a-13:0); enzyme: CDP-diacylglycerol--glycerol-3-phosphate 3-phosphatidyltransferase, mitochondrial (PGS1); EC 2.7.8.5
6. PGP(i-13:0/a-13:0) + Water => PG(i-13:0/a-13:0) + Phosphate; enzyme: Phosphatidylglycerophosphatase and protein-tyrosine phosphatase 1 (PTPMT1)
7. CDP-DG(a-17:0/i-16:0) + PG(i-13:0/a-13:0) => Cytidine monophosphate + CL(i-13:0/a-13:0/a-17:0/i-16:0); enzyme: Cardiolipin synthase (CRLS1)

## Linked pathways
Glycolysis via Dihydroxyacetone phosphate

## Proteins
Phosphatidate cytidylyltransferase 2 (CDS2, O95674); Cardiolipin synthase (CRLS1, Q9UJA2); CDP-diacylglycerol--glycerol-3-phosphate 3-phosphatidyltransferase, mitochondrial (PGS1, Q32NB8); Glycerol-3-phosphate acyltransferase 1, mitochondrial (GPAM, Q9HCL2); Glycerol-3-phosphate dehydrogenase [NAD(+)], cytoplasmic (GPD1, P21695); Phosphatidylglycerophosphatase and protein-tyrosine phosphatase 1 (PTPMT1, Q8WUK0); 1-acyl-sn-glycerol-3-phosphate acyltransferase epsilon (AGPAT5, Q9NUQ2)

## Metabolites
Anteisotridecanoyl-CoA; CDP-DG(a-17:0/i-16:0); CDP-DG(i-13:0/a-13:0); CL(i-13:0/a-13:0/a-17:0/i-16:0); Coenzyme A; Cytidine monophosphate; Cytidine triphosphate; Dihydroxyacetone phosphate; Glycerol 3-phosphate; Hydrogen Ion; Isotridecanoyl-CoA; LPA(i-13:0/0:0); NAD; NADH; PA(i-13:0/a-13:0); PG(i-13:0/a-13:0); PGP(i-13:0/a-13:0); Phosphate; Pyrophosphate; Water

## References
PMID 16678169, PMID 21173190, PMID 22409430, PMID 18238778, PMID 16460752, PMID 24549054, PMID 7772607, PMID 14702039, PMID 17974005